One subsystem of Path2Models BMID000000141650, a genome-scale metabolic model of Cyanothece sp. (strain PCC 8801): 25 reactions and 49 genes.
The model assigns no subsystems; reactions are grouped by the KEGG pathway of their KEGG reaction, so a group may be only a fragment of its pathway. Arrows are two-way because the pipeline did not curate directions.

1. D-fructose-1,6-bisphosphate D-glyceraldehyde-3-phosphate-lyase (glycerone-phosphate-forming), EC 4.1.2.13
   D-fructofuranose 1,6-bisphosphate(4-) ⇌ D-glyceraldehyde 3-phosphate + glycerone phosphate  (intracellular)
   Genes: PCC8801_0967 or MetaCyc_GHLK_974_MONOMER

2. D-glyceraldehyde-3-phosphate:NAD+ oxidoreductase (phosphorylating), EC 1.2.1.12, 1.2.1.13, 1.2.1.59
   H(+) + NADH(2-) + 3-phosphonato-D-glyceroyl phosphate(4-) ⇌ D-glyceraldehyde 3-phosphate + NAD(+) + phosphate  (intracellular)
   Genes: PCC8801_1679 or PCC8801_2557 or MetaCyc_GHLK_1690_MONOMER or MetaCyc_GHLK_2583_MONOMER

3. D-glyceraldehyde-3-phosphate aldose-ketose-isomerase, EC 5.3.1.1
   glycerone phosphate ⇌ D-glyceraldehyde 3-phosphate  (intracellular)
   Genes: PCC8801_3615 or MetaCyc_GHLK_3657_MONOMER

4. D-glyceraldehyde-3-phosphate:NADP+ oxidoreductase (phosphorylating), EC 1.2.1.13, 1.2.1.59
   H(+) + 3-phosphonato-D-glyceroyl phosphate(4-) + NADPH ⇌ NADP(+) + D-glyceraldehyde 3-phosphate + phosphate  (intracellular)
   Genes: PCC8801_2557 or PCC8801_1679 or MetaCyc_GHLK_2583_MONOMER

5. Sedoheptulose-7-phosphate:D-glyceraldehyde-3-phosphate glycolaldehyde transferase, EC 2.2.1.1
   sedoheptulose 7-phosphate(2-) + D-glyceraldehyde 3-phosphate ⇌ D-xylulose 5-phosphate(2-) + D-ribose 5-phosphate  (intracellular)
   Genes: PCC8801_0843 or MetaCyc_GHLK_849_MONOMER

6. D-ribose-5-phosphate aldose-ketose-isomerase, EC 5.3.1.20, 5.3.1.6
   D-ribulose 5-phosphate(2-) ⇌ D-ribose 5-phosphate  (intracellular)
   Genes: PCC8801_4263 or MetaCyc_GHLK_4315_MONOMER

7. D-Ribulose-5-phosphate 3-epimerase, EC 5.1.3.1
   D-xylulose 5-phosphate(2-) ⇌ D-ribulose 5-phosphate(2-)  (intracellular)
   Genes: PCC8801_1619 or MetaCyc_GHLK_380_MONOMER or MetaCyc_GHLK_1630_MONOMER

8. ATP:D-ribulose-5-phosphate 1-phosphotransferase, EC 2.7.1.19
   H(+) + D-ribulose 1,5-bisphosphate(4-) + ADP ⇌ D-ribulose 5-phosphate(2-) + ATP  (intracellular)
   Genes: PCC8801_3931 or MetaCyc_GHLK_3980_MONOMER

9. D-Fructose 6-phosphate:D-glyceraldehyde-3-phosphate glycolaldehyde transferase, EC 2.2.1.1
   D-xylulose 5-phosphate(2-) + D-erythrose 4-phosphate(2-) ⇌ D-glyceraldehyde 3-phosphate + beta-D-fructofuranose 6-phosphate(2-)  (intracellular)
   Genes: PCC8801_0843 or MetaCyc_GHLK_849_MONOMER

10. D-Xylulose 5-phosphate D-glyceraldehyde-3-phosphate-lyase (adding phosphate; acetyl-phosphate-forming), EC 4.1.2.22, 4.1.2.9
   H2O + acetyl phosphate(2-) + D-glyceraldehyde 3-phosphate ⇌ D-xylulose 5-phosphate(2-) + phosphate  (intracellular)
   Genes: PCC8801_1677 or MetaCyc_GHLK_2528_MONOMER or MetaCyc_GHLK_1688_MONOMER

11. D-Fructose-1,6-bisphosphate 1-phosphohydrolase, EC 3.1.3.11
   H2O + D-fructofuranose 1,6-bisphosphate(4-) ⇌ beta-D-fructofuranose 6-phosphate(2-) + phosphate  (intracellular)
   Genes: PCC8801_0430 or PCC8801_3646 or PCC8801_0191 or PCC8801_3930 or MetaCyc_GHLK_434_MONOMER or MetaCyc_GHLK_3688_MONOMER

12. D-fructose-6-phosphate D-erythrose-4-phosphate-lyase (adding phosphate; acetyl-phosphate-forming), EC 4.1.2.22, 4.1.2.9
   H2O + D-erythrose 4-phosphate(2-) + acetyl phosphate(2-) ⇌ beta-D-fructofuranose 6-phosphate(2-) + phosphate  (intracellular)
   Genes: MetaCyc_GHLK_2528_MONOMER

13. (S)-Malate:NADP+ oxidoreductase(oxaloacetate-decarboxylating), EC 1.1.1.38, 1.1.1.39, 1.1.1.40, 4.1.1.3
   CO(2) + pyruvate + NADPH ⇌ NADP(+) + (S)-malate  (intracellular)
   Genes: PCC8801_0448 or MetaCyc_GHLK_526_MONOMER or MetaCyc_GHLK_452_MONOMER

14. (S)-malate:NAD+ oxidoreductase, EC 1.1.1.299, 1.1.1.37, 1.1.1.38
   H(+) + NADH(2-) + oxaloacetate ⇌ NAD(+) + (S)-malate  (intracellular)
   Genes: PCC8801_0522

15. (S)-malate:NAD+ oxidoreductase (decarboxylating), EC 1.1.1.38, 1.1.1.39, 1.1.1.40, 4.1.1.3
   NAD(+) + (S)-malate ⇌ NADH(2-) + CO(2) + pyruvate  (intracellular)
   Genes: PCC8801_2893 or PCC8801_0448 or MetaCyc_GHLK_526_MONOMER or MetaCyc_GHLK_2925_MONOMER

16. ATP:oxaloacetate carboxy-lyase (transphosphorylating;phosphoenolpyruvate-forming), EC 4.1.1.49
   CO(2) + ADP + phosphoenolpyruvate ⇌ ATP + oxaloacetate  (intracellular)
   Genes: PCC8801_4042 or PCC8801_3469 or MetaCyc_GHLK_4092_MONOMER

17. L-Aspartate:2-oxoglutarate aminotransferase, EC 2.6.1.1
   oxaloacetate + L-glutamate ⇌ 2-oxoglutarate + L-aspartate(1-)  (intracellular)
   Genes: PCC8801_2331 or MetaCyc_GHLK_1205_MONOMER or MetaCyc_GHLK_2257_MONOMER or MetaCyc_GHLK_2350_MONOMER

18. L-Alanine:2-oxoglutarate aminotransferase, EC 2.6.1.2
   pyruvate + L-glutamate ⇌ 2-oxoglutarate + L-alanine zwitterion  (intracellular)
   Genes: PCC8801_1609 or PCC8801_3795 or PCC8801_2331

19. phosphate:oxaloacetate carboxy-lyase (adding phosphate;phosphoenolpyruvate-forming), EC 4.1.1.31
   H(+) + oxaloacetate + phosphate ⇌ CO(2) + H2O + phosphoenolpyruvate  (intracellular)
   Genes: PCC8801_3469 or PCC8801_4042

20. 3-phospho-D-glycerate carboxy-lyase (dimerizing; D-ribulose-1,5-bisphosphate-forming), EC 4.1.1.39
   2 H(+) + 2 3-phospho-D-glycerate ⇌ D-ribulose 1,5-bisphosphate(4-) + CO(2) + H2O  (intracellular)
   Genes: PCC8801_1602 or PCC8801_1604 or MetaCyc_GHLK_2088_MONOMER or MetaCyc_GHLK_1613_MONOMER or MetaCyc_GHLK_1615_MONOMER

21. ATP:pyruvate,phosphate phosphotransferase, EC 2.7.9.1
   pyruvate + ATP + phosphate ⇌ H(+) + diphosphate(3-) + AMP + phosphoenolpyruvate  (intracellular)
   Genes: MetaCyc_GHLK_611_MONOMER

22. (S)-malate:NADP+ oxidoreductase, EC 1.1.1.299, 1.1.1.82
   H(+) + oxaloacetate + NADPH ⇌ NADP(+) + (S)-malate  (intracellular)
   Genes: PCC8801_0522 or MetaCyc_GHLK_526_MONOMER

23. Sedoheptulose 1,7-bisphosphate D-glyceraldehyde-3-phosphate-lyase, EC 4.1.2.-, 4.1.2.13
   D-erythrose 4-phosphate(2-) + glycerone phosphate ⇌ sedoheptulose 1,7-bisphosphate(4-)  (intracellular)
   Genes: PCC8801_0967 or MetaCyc_GHLK_974_MONOMER

24. Sedoheptulose 1,7-bisphosphate 1-phosphohydrolase, EC 3.1.3.11, 3.1.3.37
   sedoheptulose 7-phosphate(2-) + phosphate ⇌ sedoheptulose 1,7-bisphosphate(4-) + H2O  (intracellular)
   Genes: PCC8801_3646 or MetaCyc_GHLK_3688_MONOMER

25. ATP:3-phospho-D-glycerate 1-phosphotransferase, EC 2.7.2.3
   3-phosphonato-D-glyceroyl phosphate(4-) + ADP ⇌ 3-phospho-D-glycerate + ATP  (intracellular)
   Genes: PCC8801_4355 or MetaCyc_GHLK_4407_MONOMER

Subsystem: Carbon fixation in photosynthetic organisms